Ascorbate and aldarate metabolism in Mycobacterium szulgai
Subsystem of 1787.14 (emmamglass/ProbioticsAndWomensHealth), a genome-scale metabolic model of Mycobacterium szulgai. It holds 6 reactions and 17 genes.
The model file names no subsystems; reactions are grouped by the subsystem or pathway that their identifiers have in BiGG, VMH, KEGG or MetaCyc, so a group may be only a fragment of its pathway.
The model names genes by KEGG entries, such as plut:EI981_01725. These are probably homologs, not this organism's own genes.

1. L-ascorbate 6-phosphate lactonase, EC 3.1.1.-
   H2O + L-Ascorbate 6-phosphate <-> 3-keto-L-gulonate-6-phosphate  (cytosol)
   Genes: plut:EI981_01725 or dda:Dd703_0119 or pbk:Back11_20440

2. D-Glucuronolactone:NAD+ oxidoreductase, EC 1.2.1.3
   Glucurone + 2 H2O + NAD <-> D-Glucarate + NADH + 3 H+  (cytosol)
   Genes: mit:OCO_12500 or mkn:MKAN_20970 or mkn:MKAN_05790 or bcep:APZ15_13655 or mkn:MKAN_11260 or mmal:CKJ54_04045 or mav:MAV_1275 or fal:FRAAL2896 or myv:G155_01255 or mhad:B586_01640 or mav:MAV_4946

3. L-Gulono-1,4-lactone lactonohydrolase, EC 3.1.1.17, 3.1.1.25
   L-Gulonolactone + H2O <-> H+ + Gulonate  (cytosol)
   Genes: mfj:MFLOJ_28400

4. D-galactarate hydro-lyase, EC 4.2.1.42
   D-Mucic acid -> 5-Dehydro-4-deoxy-D-glucarate + H2O  (cytosol)
   Genes: sen:SACE_4598

5. L-Gulono-1,4-Lactone:Oxygen 2-Oxidoreductase, EC 1.1.3.8
   O2 + L-Gulonolactone -> L-xylo-Hexulonolactone + H2O2  (cytosol)
   Genes: riv:Riv7116_6302

6. rxn00449, EC 1.1.3.8
   L-Ascorbate + H+ <-> L-xylo-Hexulonolactone  (cytosol)
   Genes: riv:Riv7116_6302

Genes: plut:EI981_01725, dda:Dd703_0119, pbk:Back11_20440, mit:OCO_12500, mkn:MKAN_20970, mkn:MKAN_05790, bcep:APZ15_13655, mkn:MKAN_11260, mmal:CKJ54_04045, mav:MAV_1275, fal:FRAAL2896, myv:G155_01255, mhad:B586_01640, mav:MAV_4946, mfj:MFLOJ_28400, sen:SACE_4598, riv:Riv7116_6302